Glyoxylate and dicarboxylate metabolism in Acetobacter pasteurianus IFO 3283-01
Subsystem of KBase model GCF_000010825.1, a genome-scale metabolic model of Acetobacter pasteurianus IFO 3283-01. It holds 8 reactions and 13 genes.
The model file names no subsystems; reactions are grouped by the subsystem or pathway that their identifiers have in BiGG, VMH, KEGG or MetaCyc, so a group may be only a fragment of its pathway.

1. (R)-Glycerate:NAD+ oxidoreductase, EC 1.1.1.60
   NAD + Glycerate <=> NADH + H+ + Tartronate semialdehyde  (cytosol)
   Genes: APA01_RS08820
   KEGG R01745

2. (R)-Glycerate:NADP+ oxidoreductase, EC 1.1.1.60
   NADP + Glycerate <=> NADPH + H+ + Tartronate semialdehyde  (cytosol)
   Genes: APA01_RS08820
   KEGG R01747

3. glycolaldehyde:NAD+ oxidoreductase, EC 1.2.1.21
   H2O + NAD + Glycolaldehyde => NADH + 2 H+ + Glycolate  (cytosol)
   Genes: APA01_RS02330
   KEGG R01333

4. aldehyde dehydrogenase (glyoxylate, NAD)
   H2O + NAD + Glyoxalate <=> NADH + 2 H+ + Oxalate  (cytosol)
   Genes: APA01_RS02935 and APA01_RS04110 and APA01_RS10400 and APA01_RS14675

5. hydrogen-peroxide:hydrogen-peroxide oxidoreductase, EC 1.11.1.21, 1.11.1.6
   2 H2O2 => 2 H2O + O2  (cytosol)
   Genes: APA01_RS06660
   KEGG R00009

6. 10-Formyltetrahydrofolate amidohydrolase, EC 3.5.1.10
   H2O + 10-Formyltetrahydrofolate => Formate + H+ + Tetrahydrofolate  (cytosol)
   Genes: APA01_RS02775
   KEGG R00944

7. Formate:NAD+ oxidoreductase, EC 1.17.1.9, 1.2.1.2
   NAD + Formate => NADH + CO2  (cytosol)
   Genes: APA01_RS07515 or APA01_RS07505 or APA01_RS07510 or APA01_RS07480
   KEGG R00519

8. 2-Phosphoglycolate phosphohydrolase, EC 3.1.3.18
   H2O + 2-Phosphoglycolate => Phosphate + Glycolate  (cytosol)
   Genes: APA01_RS08170
   KEGG R01334

Genes: APA01_RS08820, APA01_RS02330, APA01_RS02935, APA01_RS04110, APA01_RS10400, APA01_RS14675, APA01_RS06660, APA01_RS02775, APA01_RS07515, APA01_RS07505, APA01_RS07510, APA01_RS07480, APA01_RS08170